One subsystem of BiGGr 562_61488, a genome-scale metabolic model of Escherichia coli (genome 562.61488): 3 reactions and 2 genes.
The model file names no subsystems; reactions are grouped by the subsystem or pathway that their identifiers have in BiGG, VMH, KEGG or MetaCyc, so a group may be only a fragment of its pathway.

reaction | equation | compartment | EC | gene rule | PMID
guanylate cyclase | GTP(4-) → 3',5'-cyclic GMP(1-) + diphosphate(3-) | cytosol | 4.6.1.1, 4.6.1.2 | - | -
guanosine-5'-triphosphate,3'-diphosphate diphosphatase | guanosine 3'-diphosphate 5'-triphosphate(7-) + H2O → hydron + phosphate + guanosine 3',5'-bis(diphosphate)(6-) | cytosol | 3.6.1.11, 3.6.1.40 | EEGBOGML_00052 | -
guanine deaminase | guanine + H2O + hydron → ammonium + 7H-xanthine | cytosol | 3.5.4.3 | GAP | -

Genes: EEGBOGML_00052, GAP

Subsystem: Purine metabolism